Path2Models BMID000000140285: Chloroalkane and chloroalkene degradation
Organism: Salinibacter ruber (strain M8)
9 reactions and 8 genes.
The model assigns no subsystems; reactions are grouped by the KEGG pathway of their KEGG reaction, so a group may be only a fragment of its pathway. Arrows are two-way because the pipeline did not curate directions.

reaction | equation | compartment | EC | gene rule | PMID
MNXR16045_i: trans-1,3-Dichloropropene chlorohydrolase | H2O + (E)-1,3-dichloropropene <=> H(+) + Cl(-) + 3-chloroprop-2-en-1-ol | intracellular | 3.8.1.5 | SRM_01058 | -
MNXR15972_i: trans-3-Chloro-2-propene-1-ol:NAD+ oxidoreductase | H(+) + NADH(2-) + trans-3-Chloroallyl aldehyde <=> 3-chloroprop-2-en-1-ol + NAD(+) | intracellular | 1.1.1.1 | SRM_00890 or SRM_02533 | -
MNXR15973_i: cis-3-chloro-2-propene-1-ol:NAD+ oxidoreductase | H(+) + NADH(2-) + cis-3-Chloroallyl aldehyde <=> cis-3-chloroprop-2-en-1-ol + NAD(+) | intracellular | 1.1.1.1 | SRM_00890 or SRM_02533 | -
MNXR16046_i: cis-1,3-Dichloropropene chlorohydrolase | H2O + (Z)-1,3-dichloropropene <=> H(+) + Cl(-) + cis-3-chloroprop-2-en-1-ol | intracellular | 3.8.1.5 | SRM_01058 | -
MNXR9912_i: Chloroacetic acid halidohydrolase | H(+) + glycolate + Cl(-) <=> chloroacetate + H2O | intracellular | 3.8.1.10, 3.8.1.2, 3.8.1.3, 3.8.1.9 | SRM_01449 or MetaCyc_GCIK_2263_MONOMER | -
MNXR16009_i: Chloroacetaldehyde:NAD+ oxidoreductase | 2 H(+) + NADH(2-) + chloroacetate <=> chloroacetaldehyde + H2O + NAD(+) | intracellular | 1.2.1.-, 1.2.1.3 | SRM_01418 or SRM_01649 or SRM_01994 | -
MNXR9958_i: 1,2-Dichloroethane halidohydrolase | H2O + 1,2-dichloroethane <=> H(+) + 2-chloroethanol + Cl(-) | intracellular | 3.8.1.5 | SRM_01058 | -
MNXR15975_i: R05237 | H2O + trans-3-Chloroallyl aldehyde <=> 2 H(+) + 3-chloroacrylate | intracellular | 1.2.1.3 | SRM_01418 or SRM_01649 or SRM_01994 | -
MNXR59811_i: R05238 | H2O + cis-3-Chloroallyl aldehyde <=> 2 H(+) + cis-3-Chloroacrylic acid | intracellular | 1.2.1.3 | SRM_01418 or SRM_01649 or SRM_01994 | -

Genes: SRM_01449, MetaCyc_GCIK_2263_MONOMER, SRM_01058, SRM_00890, SRM_02533, SRM_01418, SRM_01649, SRM_01994